One subsystem of Path2Models BMID000000140882, a genome-scale metabolic model of Streptococcus pyogenes serotype M1 (strain ATCC BAA-947 / MGAS5005): 2 reactions and 1 gene.
The model assigns no subsystems; reactions are grouped by the KEGG pathway of their KEGG reaction, so a group may be only a fragment of its pathway. Arrows are two-way because the pipeline did not curate directions.

1. Glutathione: 15-HPETE oxidoreductase, EC 1.11.1.9
   15(S)-HPETE(1-) + 2 glutathione ⇌ glutathione disulfide(2-) + H2O + 15(S)-HETE(1-)  (intracellular)
   Genes: M5005_Spy_0503

2. Glutathione: 5-HPETE oxidoreductase, EC 1.11.1.9
   2 glutathione + 5(S)-HPTE ⇌ glutathione disulfide(2-) + H2O + 5-hydroxy-6E,8Z,11Z,14Z-icosatetraenoate  (intracellular)
   Genes: M5005_Spy_0503

Subsystem: Arachidonic acid metabolism